GLYCEROPHOSPHOLIPID METABOLISM in an organism or community that the file does not name
Subsystem of reduced_model_S36 (LewisLabUCSD/iCHO3K), a genome-scale metabolic model of an organism or community that the file does not name. It holds 70 reactions and 108 genes.

- atp c10h12n5o13p3 + glycerol → proton + adp c10h12n5o10p2 + glycerol 3-phosphate in the mitochondrion. glycerol kinase (EC 2.7.1.30), encoded by Gk5.
- glycerol 3-phosphate + cytidine-5'-diphosphate-diacylglycerol → proton + cmp c9h12n3o8p + phosphatidyl glycerol phosphate in the mitochondrion. CDP-Diacylglycerol-Glycerol-3-Phosphate 3-Phosphatidyltransferase, encoded by Pgs1.
- glycerol 3-phosphate + rtotalcoa → coenzyme a + lysophosphatidic acid in the mitochondrion. glycerol-3-phosphate acyltransferase, encoded by Gpam or Gpat2.
- rtotal2coa + lysophosphatidic acid → coenzyme a + phosphatidate(2-) in the mitochondrion. 1-acylglycerol-3-phosphate O-acyltransferase 1, encoded by Agpat5 or Gpat2 or Agpat4 or Abhd5 or Mboat2 or Gpat3 or Agpat2 or Agpat1 or Agpat5 or Agpat3 or Lclat1.
- proton + ctp c9h12n3o14p3 + phosphatidate(2-) → diphosphate + cytidine-5'-diphosphate-diacylglycerol in the mitochondrion. phosphatidate cytidylyltransferase, encoded by Cds1 or Cds2.
- cytidine-5'-diphosphate-diacylglycerol + phosphatidylglycerol(1-) → proton + cmp c9h12n3o8p + cardiolipin in the mitochondrion. CDP-Diacylglycerol:Phosphatidylglycerol 3-Phosphatidyltransferase, encoded by Crls1.
- 2 proton + 2 nicotinamide adenine dinucleotide phosphate - reduced + palmitoyl-coa (n-c16:0coa) → coenzyme a + 2 nicotinamide adenine dinucleotide phosphate + hexadecanol in the peroxisome. Formate Dehydrogenase, encoded by LOC100758702 or Far1.
- Dihydroxyacetone phosphate acyl ester + hexadecanol → hexadecanoate (n-c16:0) + o-alkylglycerone phosphate(2-) in the peroxisome. 1-Acyl-Glycerone-3-Phosphate:Long-Chain-Alcohol O-3-Phospho-2-Oxopropanyltransferase, encoded by Agps.
- 3 s-adenosyl-l-methionine + phosphatidylethanolamine → 3 proton + 3 s-adenosyl-l-homocysteine + phosphatidylcholine in the endoplasmic reticulum. phosphatidylethanolamine N-methyltransferase, encoded by Pemt.
- h2o + phosphatidylcholine → proton + choline c5h14no + phosphatidate(2-) in the endoplasmic reticulum. choline phosphatase, encoded by Pld1 or Pld2 or Pld3 or Pld4.
- h2o + phosphatidylcholine → proton + lysophosphatidylcholine + r total 2 position in the extracellular space. Phospholipase A2, extracellular, encoded by Pla2g5 or Pla2g12a or Pla2g2f or Pla2g2d or Pla2g10 or Pla2g2e or Pla2g4e or Pla2g2a or Pla2g3 or Pla2g4b.
- proton + phosphatidylserine → co2 + phosphatidylethanolamine in the mitochondrion. Phosphatidylserine decarboxylase, encoded by Pisd.
- 3 s-adenosyl-l-methionine + phosphatidylethanolamine → 3 proton + 3 s-adenosyl-l-homocysteine + phosphatidylcholine in the mitochondrion. phosphatidylethanolamine N-methyltransferase, encoded by Pemt.
- nicotinamide adenine dinucleotide phosphate - reduced + Dihydroxyacetone phosphate acyl ester → proton + nicotinamide adenine dinucleotide phosphate + lysophosphatidic acid in the cytosol. Alcohol Dehydrogenase (NADP+), encoded by Akr1a1.
- atp c10h12n5o13p3 + Diacylglycerol → proton + adp c10h12n5o10p2 + phosphatidate(2-) in the mitochondrion. Acylglycerol kinase, encoded by Agk.
- h2o + ganglioside gm1 → d-galactose + n-acetyl-beta-d-galactosaminyl-(1->4)-[alpha-n-acetylneuraminosyl-(2->3)]-beta-d-galactosyl-beta-d-glucosyl-(1<->1)-ceramide anion in the lysosome. Beta-Galactosidase, Lysosomal, encoded by (Ctsa and Glb1 and Galns and Neu1 and Psap) or (Ctsa and Glb1 and Galns and Neu1 and Gm2a) or (Ctsa and Glb1 and Psap) or (Ctsa and Glb1 and Gm2a).
- h2o + n-acetyl-beta-d-galactosaminyl-(1->4)-[alpha-n-acetylneuraminosyl-(2->3)]-beta-d-galactosyl-beta-d-glucosyl-(1<->1)-ceramide anion → n-acetyl-d-galactosamine + alpha-n-acetylneuraminosyl-(2->3)-beta-d-galactosyl-(1->4)-beta-d-glucosylceramide(1-); gm3 in the lysosome. Hexosaminidase A, Lysosomal, encoded by Hexa and (LOC100756951 or LOC100756663 or LOC100766960) and Gm2a.
- h2o + gibberellin a1(1-) → d-galactose + gibberellin a2 in the lysosome. Beta-Galactosidase, Lysosomal, encoded by (Ctsa and Glb1 and Galns and Neu1 and Psap) or (Ctsa and Glb1 and Galns and Neu1 and Gm2a) or (Ctsa and Glb1 and Psap) or (Ctsa and Glb1 and Gm2a).
- h2o + gibberellin a2 → n-acetyl-d-galactosamine + galactosyl glucosyl ceramide in the lysosome. Hexosaminidase A;Lysosomal Or Hexosaminidase B;Lysosomal, encoded by Hexa and (LOC100756951 or LOC100756663 or LOC100766960) and Gm2a.
- atp c10h12n5o13p3 + Diacylglycerol → proton + adp c10h12n5o10p2 + phosphatidate(2-) in the cytosol. Diacylglycerol phosphate kinase, encoded by Agk.
- proton + phosphatidate(2-) + ctp c9h12n3o14p3 → diphosphate + cytidine-5'-diphosphate-diacylglycerol in the cytosol. phosphatidate cytidylyltransferase, encoded by Cds1 or Cds2.
- glycerol 3-phosphate + cytidine-5'-diphosphate-diacylglycerol → proton + cmp c9h12n3o8p + phosphatidyl glycerol phosphate in the cytosol. phosphatidyl-CMP: glycerophosphate phosphatidyltransferase, encoded by Pgs1.
- proton + 1-alkyl 2-acylglycerol + cdpethanolamine c11h19n4o11p2 ⇌ h2o + cmp c9h12n3o8p + 1-alkyl 2-acylglycerol 3-phosphoethanolamine in the cytosol. alkyl acylglycerol phosphoethanolamine transferase, encoded by Cept1.
- cytidine-5'-diphosphate-diacylglycerol + myo-inositol ⇌ proton + 1-phosphatidyl-1d-myo-inositol(1-) + cmp c9h12n3o8p in the cytosol. phosphatidylinositol synthase (Homo sapiens), encoded by Cdipt.
- atp c10h12n5o13p3 + 1-phosphatidyl-1d-myo-inositol(1-) → proton + adp c10h12n5o10p2 + 1-phosphatidyl-1d-myo-inositol 4-phosphate(3-) in the cytosol. phosphatidylinositol 4-kinase, encoded by Pi4kb or Pi4k2a or Pi4ka.
- h2o + 1-phosphatidyl-1d-myo-inositol(1-) → proton + r total 2 position + lysophosphatidylinositol in the cytosol. phospholipase A2 (phosphatidylinositol), encoded by Pla2g4a or Pla2g4c or Pla2g4d or Pla2g4e or Pla2g4f or Pla2g6 or Pnpla1 or Pla2g4b.
- proton + r total 2 position + o-alkylglycerone phosphate(2-) → h2o + 1-alkyl 2-acylglycerol 3-phosphate in the cytosol. alkyl glycerol phosphate acyltransferase, encoded by Agpat1.
- h2o + 1-alkyl 2-acylglycerol 3-phosphate → phosphate + 1-alkyl 2-acylglycerol in the cytosol. alkyl glycerol phosphate hydrolase, no gene assigned.
- 1-alkyl 2-acylglycerol + cdpethanolamine c11h19n4o11p2 → cmp c9h12n3o8p + 1-alkyl 2-acylglycerol 3-phosphoethanolamine in the cytosol. CDPethanolamine:1-Alkyl-2-Acylglycerol Ethanolaminephosphotransferase, encoded by Cept1 or Selenoi.
- cdpcholine c14h25n4o11p2 + 1-alkyl 2-acylglycerol → proton + h2o + 1-alkyl 2-acylglycerol 3-phosphocholine + cmp c9h12n3o8p in the cytosol. alkyl acylglycerol phosphocholine transferase, encoded by Cept1.
- h2o + 1-alkyl 2-acylglycerol 3-phosphocholine → proton + 1-alkyl 2-lysoglycerol 3-phosphocholine + r total 2 position in the cytosol. Phospholipase A2 - Alkyl Acyl Pchol, encoded by Pla2g4a or Pla2g4c or Pla2g4d or Pla2g4e or Pla2g4f or Pla2g6 or Pnpla1 or LOC100768312 or Pla2g4b or Pla2g6.
- rtotalcoa c + 1-alkyl 2-lysoglycerol 3-phosphocholine → coenzyme a + 1-alkyl 2-acylglycerol 3-phosphocholine in the cytosol. Acyl Coenzyme A:1-Alkyl-Sn-Glycero-3-Phosphocholine O-Acyltransferase, encoded by Lpcat2 or Lpcat3 or LOC103161085 or Lpcat4.
- acetyl-coa + 1-alkyl 2-lysoglycerol 3-phosphocholine → coenzyme a + 1-alkyl 2-acteylglycerol 3-phosphocholine in the cytosol. alkyl glycerol phosphocholine acetyl transferase, encoded by LOC100768815 or Lpcat2 or LOC103161085 or Lpcat3 or Lpcat4 or Lpgat1.
- h2o + 1-alkyl 2-acteylglycerol 3-phosphocholine → proton + acetate + 1-alkyl 2-lysoglycerol 3-phosphocholine in the cytosol. Platelet-activating factor acetylhydrolase, encoded by Pafah2 or (LOC100774126 and Pafah1b3) or Pafah1b1 or LOC100774126 or Pafah1b3.
- rtotalcoa c + lysophosphatidylinositol → coenzyme a + 1-phosphatidyl-1d-myo-inositol(1-) in the cytosol. Lysophosphatidylinositol acyltransferase, encoded by Mboat7.
- h2o + phosphatidyl glycerol phosphate → phosphate + phosphatidylglycerol(1-) in the cytosol. Phosphatidylglycerol phosphate phosphatase (cho), encoded by Ptpmt1.
- h2o + phosphatidylglycerol(1-) → proton + r total 2 position + 1 acyl phosphoglycerol in the cytosol. phospholipase A2 (phosphatidylglycerol), encoded by Pla2g2d or Pla2g10 or Pla2g2e or Pla2g2a.
- rtotalcoa c + 1 acyl phosphoglycerol → coenzyme a + phosphatidylglycerol(1-) in the cytosol. Lysophosphatidylglycerol acyltransferase, encoded by Mboat1 or Lpgat1.
- h2o + trihexosyl ceramide → d-galactose + galactosyl glucosyl ceramide in the lysosome. Alpha-Galactosidase, Lysosomal, encoded by Gla and Psap.
- h2o + sn-glycero-3-phospho-1-inositol → proton + glycerol 3-phosphate + myo-inositol in the cytosol. 1- (Sn-Glycero-3-Phospho)-1D-Myo-Inositol Glycerophosphohydrolase, encoded by Gde1.
- glycerol 3-phosphate + rtotalcoa c → coenzyme a + lysophosphatidic acid in the cytosol. glycerol-3-phosphate acyltransferase, encoded by Gpam or Gpat3 or Gpat4 or Gpat2.
- h2o + sn-glycero-3-phospho-1-inositol ⇌ proton + glycerol + 1d-myo-inositol 1-phosphate(2-) in the cytosol. Sn-Glycero-3-Phospho-1-Inositol Inositolphosphohydrolase, encoded by Gdpd2.
- h2o + ceramide 1-phosphate(2-) → phosphate + n-acylsphingosine in the cytosol. Ceramide phosphate Phosphatase, encoded by Plpp3 or Plpp1 or Plpp2 or Plpp5 or Plpp7.
- proton + nicotinamide adenine dinucleotide phosphate - reduced + 1-alkyldihydroxyacetone phosphate → nicotinamide adenine dinucleotide phosphate + o-alkylglycerone phosphate(2-) in the cytosol. alkyl glycerol phosphate reductase, no gene assigned.
- 2 proton + 2 nicotinamide adenine dinucleotide phosphate - reduced + rtotalcoa ⇌ coenzyme a + 2 nicotinamide adenine dinucleotide phosphate + hydroxy alkyl chain in the peroxisome. Hydroxy alkyl chain synthasis, no gene assigned.
- Dihydroxyacetone phosphate acyl ester + hydroxy alkyl chain → proton + 1-alkyldihydroxyacetone phosphate + rtotal in the peroxisome. alkylglycerone phosphate synthase, encoded by Agps.
- h2o + sn-glycero-3-phosphocholine → proton + glycerol 3-phosphate + choline c5h14no in the cytosol. Glycerophosphodiester phosphodiesterase (Glycerophosphocholine) (EC 3.1.4.2, 3.1.4.46), encoded by Gpcpd1.
- l-serine + phosphatidylcholine ⇌ phosphatidylserine + choline c5h14no in the cytosol. Phosphatidylserine synthase 1 cho, encoded by Ptdss1.
- atp c10h12n5o13p3 + choline c5h14no → proton + adp c10h12n5o10p2 + choline phosphate c5h13no4p in the cytosol. Choline kinase (EC 2.7.1.32), encoded by Chkb and Chka.
- proton + ctp c9h12n3o14p3 + choline phosphate c5h13no4p → diphosphate + cdpcholine c14h25n4o11p2 in the cytosol. choline phosphate cytididyltransferase (EC 2.7.7.15), encoded by Pcyt1a or Pcyt1b.
- Diacylglycerol + cdpcholine c14h25n4o11p2 → proton + phosphatidylcholine + cmp c9h12n3o8p in the cytosol. choline phosphotransferase, encoded by Cept1 or Chpt1.
- h2o + phosphatidylcholine → proton + lysophosphatidylcholine + r total 2 position in the cytosol. Phospholipase A2, cytosolic, encoded by Pla2g6 or Pla2g3 or Pla2g4a or Pla2g12a or Pla2g5 or Pla2g2f or Pla2g4b or Pla2g4e or Pla2g4c or Pla2g4f or LOC100768312 or Pla2g2a or Pla2g2e or Pla2g4d.
- h2o + lysophosphatidylcholine → proton + rtotal c + sn-glycero-3-phosphocholine in the cytosol. lysophospholipase, encoded by Pla2g4a or Lypla1 or LOC100759021.
- h2o + sn-glycero-3-phosphocholine → proton + choline c5h14no + glycerol 2-phosphate in the cytosol. Glycerophosphocholine Phosphodiesterase, encoded by Gpcpd1.
- rtotalcoa c + lysophosphatidylcholine → coenzyme a + phosphatidylcholine in the cytosol. Lysophosphatidylcholine acyltransferase, encoded by LOC100768815 or Lpcat2 or LOC103161085 or Lpcat3 or Lpcat4.
- l-serine + phosphatidylethanolamine ⇌ phosphatidylserine + ethanolamine in the cytosol. Phosphatidylserine synthase 2 cho, encoded by LOC100763873 or Ptdss2 or Ptdss1.
- atp c10h12n5o13p3 + ethanolamine → proton + adp c10h12n5o10p2 + ethanolamine phosphate c2h7no4p in the cytosol. Ethanolamine kinase (EC 2.7.1.82), encoded by Etnk2 or Etnk1 or (Chkb and Chka).
- proton + ctp c9h12n3o14p3 + ethanolamine phosphate c2h7no4p → diphosphate + cdpethanolamine c11h19n4o11p2 in the cytosol. phosphoethanolamine cytidyltransferase (EC 2.7.7.14), encoded by Pcyt2.
- Diacylglycerol + cdpethanolamine c11h19n4o11p2 → proton + phosphatidylethanolamine + cmp c9h12n3o8p in the cytosol. ethanolamine phosphotransferase (EC 2.7.8.1), encoded by Cept1 or Selenoi.
- h2o + phosphatidylethanolamine → proton + phosphatidate(2-) + ethanolamine in the cytosol. Phospholipase D, encoded by Pld1 or Pld3 or Pld2 or Pld4.
- h2o + phosphatidylethanolamine → proton + lysophosphatidylethanolamine + r total 2 position in the cytosol. phospholipase A2 (phosphatidylethanolamine), encoded by Pla2g4d or Pla2g4f or Pla2g4b or Pla2g3 or Pla2g2f or LOC100761323 or Pla2g5 or Pla2g10 or Pla2g2d or Pla2g2e or Pla2g2a.
- h2o + lysophosphatidylethanolamine → proton + r total 2 position + sn-glycerol-3-pe in the cytosol. Lysophospholipase, encoded by Lypla2 or Pnpla6 or Pla2g15 or Pla2g4a or Pnpla7 or Pnpla8 or Plb1 or Aspg or Clcf1.
- h2o + sn-glycerol-3-pe → proton + glycerol 3-phosphate + ethanolamine in the cytosol. Sn-Glycero-3-Phosphoethanolamine Glycerophosphohydrolase, encoded by Gpcpd1.
- lysophosphatidylethanolamine + rtotalcoa c → coenzyme a + phosphatidylethanolamine in the cytosol. Lysophosphatidylethanolamine acyltransferase, encoded by Lpcat2 or Lpcat3 or LOC103161085 or Lpcat4.
- proton + phosphatidylserine ⇌ co2 + phosphatidylethanolamine in the cytosol. BiGGRxn49, encoded by Pisd.
- ethanolamine phosphate c2h7no4p + hexadecanal c16h32o → sphinganine 1 phosphate c18h39no5p in the cytosol. Sphinganine 1-phosphate aldolase, encoded by Sgpl1.
- h2o + phosphatidylserine → proton + r total 2 position + lysophosphatidylserine in the cytosol. phospholipase A2 (phosphatidylserine), encoded by Ddhd1 or Pla1a.
- rtotalcoa c + lysophosphatidylserine → coenzyme a + phosphatidylserine in the cytosol. Lysophosphatidylserine acyltransferase, encoded by Lpcat3 or Lpcat4 or Mboat1.
- proton + rtotalcoa c + 2,2'-dilysocardiolipin → coenzyme a + monolysocardiolipin in the cytosol. dilysocardiolipin acyltransferase, encoded by Lclat1.
- h2o + monolysocardiolipin → 2 proton + r total 2 position + 2,2'-dilysocardiolipin in the cytosol. phospholipase A2 (monolysocardiolipin), encoded by Pla2g4a or Pla2g4c or Pla2g4d or Pla2g4e or Pla2g4f or Pla2g6 or Pnpla1 or Pla2g4b.

Genes: Gk5, Gpcpd1, Pgs1, Crls1, Pld1, Pld3, Pld2, Pld4, Lypla2, Pnpla6, Pla2g15, Pla2g4a, Pnpla7, Pnpla8, Plb1, Aspg, Clcf1, LOC100758702, Far1, Agps, Cept1, Selenoi, Lpcat2, Lpcat3, LOC103161085, Lpcat4, Lypla1, LOC100759021, Pafah2, LOC100774126, Pafah1b3, Pafah1b1, LOC100768815, Lpgat1, Pcyt2, Pemt, Ptpmt1, Pi4kb, Pi4k2a, Pi4ka, Pla2g4c, Pla2g4d, Pla2g4e, Pla2g4f, Pla2g6, Pnpla1, LOC100768312, Pla2g4b, Pla2g5, Pla2g12a, Pla2g2f, Pla2g2d, Pla2g10, Pla2g2e, Pla2g2a, Pla2g3, Pisd, Ptdss1, LOC100763873, Ptdss2, Akr1a1, Agk, Agpat5, Gpat2, Agpat4, Abhd5, Mboat2, Gpat3, Agpat2, Agpat1, Agpat3, Lclat1, Ctsa, Glb1, Galns, Neu1, Psap, Gm2a, Gla, Gde1, Gdpd2, Hexa, LOC100756951, LOC100756663, LOC100766960, Plpp3, Plpp1, Plpp2, Plpp5, Plpp7, Mboat1, Mboat7, Ddhd1, Pla1a, LOC100761323, Sgpl1, Gpam, Gpat4, Cdipt, Cds1, Cds2, Chpt1, Pcyt1a, Pcyt1b, Chkb, Chka, Etnk2, Etnk1